Vitamin B6 metabolism in Bacteroides faecichinchillae
Subsystem of 871325.0 (lanl/friendlyNets), a genome-scale metabolic model of Bacteroides faecichinchillae. It holds 10 reactions and 7 genes.
The model file names no subsystems; reactions are grouped by the subsystem or pathway that their identifiers have in BiGG, VMH, KEGG or MetaCyc, so a group may be only a fragment of its pathway.

1. pyridoxine 5'-phosphate synthase, EC 2.6.99.2
   1-deoxy-D-xylulose5-phosphate + 3-Amino-2-oxopropyl phosphate => Phosphate + Pyridoxine phosphate + 2 H2O + H+  (cytosol)
   Genes: SHF32858.1

2. Pyridoxine 5-phosphate:oxygen oxidoreductase (deaminating), EC 1.4.3.5
   O2 + Pyridoxine phosphate => Pyridoxal phosphate + H2O2  (cytosol)
   Genes: SHF91235.1

3. NAD-dependent threonine 4-phosphate dehydrogenase, EC 1.1.1.262
   4-(Phosphonooxy)-threonine + NAD <=> 2-Amino-3-oxo-4-phosphonooxybutyrate + NADH + H+  (cytosol)
   Genes: SHF39875.1

4. 4-phospho-D-erythronate:NAD+ 2-oxidoreductase, EC 1.1.1.290
   4-Phosphoerythronate + NAD <=> 2-Oxo-3-hydroxy-4-phosphobutanoate + NADH + H+  (cytosol)
   Genes: SHF19272.1

5. O-Phospho-4-hydroxy-L-threonine:2-oxoglutarate aminotransferase, EC 2.6.1.52
   2-Oxoglutarate + 4-(Phosphonooxy)-threonine <=> L-Glutamate + 2-Oxo-3-hydroxy-4-phosphobutanoate  (cytosol)
   Genes: SHE88062.1

6. ATP:pyridoxal 5'-phosphotransferase, EC 2.7.1.35
   Pyridoxal + ATP => ADP + Pyridoxal phosphate + H+  (cytosol)
   Genes: SHE69022.1

7. O-Phospho-4-hydroxy-L-threonine phospho-lyase (adding water), EC 4.2.3.1
   H2O + 4-(Phosphonooxy)-threonine => 4-Hydroxy-L-threonine + Phosphate  (cytosol)
   Genes: SHF08018.1

8. ATP:pyridoxine 5'-phosphotransferase, EC 2.7.1.-, 2.7.1.35
   Pyridoxol + ATP => ADP + H+ + Pyridoxine phosphate  (cytosol)
   Genes: SHE69022.1

9. ATP:pyridoxal 5'-phosphotransferase, EC 2.7.1.35
   PM + ATP => ADP + H+ + Pyridoxamine phosphate  (cytosol)
   Genes: SHE69022.1

10. Pyridoxamine-5'-phosphate:oxygen oxidoreductase (deaminating), EC 1.4.3.5
   Pyridoxamine phosphate + H2O + O2 => Pyridoxal phosphate + NH3 + H2O2  (cytosol)
   Genes: SHF91235.1

Genes: SHF32858.1, SHF91235.1, SHF39875.1, SHF19272.1, SHE69022.1, SHF08018.1, SHE88062.1